Valine, leucine and isoleucine degradation in Vesicomyosocius okutanii subsp. Calyptogena okutanii (strain HA)
Subsystem of Path2Models BMID000000141810, a genome-scale metabolic model of Vesicomyosocius okutanii subsp. Calyptogena okutanii (strain HA). It holds 10 reactions and 5 genes.
The model assigns no subsystems; reactions are grouped by the KEGG pathway of their KEGG reaction, so a group may be only a fragment of its pathway. Arrows are two-way because the pipeline did not curate directions.

- H2O + L-isoleucine zwitterion + dioxygen <=> NH4(+) + hydrogen peroxide + (S)-3-methyl-2-oxovalerate in the intracellular. L-Isoleucine:oxygen oxidoreductase (deaminating) (EC 1.4.3.2), encoded by COSY_0539.
- 2-oxoglutarate + L-isoleucine zwitterion <=> (S)-3-methyl-2-oxovalerate + L-glutamate in the intracellular. L-Isoleucine:2-oxoglutarate aminotransferase (EC 2.6.1.42, 2.6.1.67), encoded by COSY_0539 or MetaCyc_GHZZ_538_MONOMER.
- 2 H(+) + (S)-3-methyl-2-oxovalerate + Thiamine diphosphate <=> CO(2) + 2-Methyl-1-hydroxybutyl-TPP in the intracellular. R07603 (EC 1.2.4.4), encoded by COSY_0864.
- H(+) + [Dihydrolipoyllysine-residue (2-methylpropanoyl)transferase] S-(2-methylbutanoyl)dihydrolipoyllysine + Thiamine diphosphate <=> 2-Methyl-1-hydroxybutyl-TPP + Enzyme N6-(lipoyl)lysine in the intracellular. R07604 (EC 1.2.4.4), encoded by COSY_0864.
- H(+) + NADH(2-) + Enzyme N6-(lipoyl)lysine <=> dihydrolipoylprotein + NAD(+) in the intracellular. enzyme N6-(dihydrolipoyl)lysine:NAD+ oxidoreductase (EC 1.8.1.4), encoded by COSY_0864 or COSY_0425 or COSY_0863.
- dihydrolipoylprotein + 2-methylbutanoyl-CoA <=> CoA + [Dihydrolipoyllysine-residue (2-methylpropanoyl)transferase] S-(2-methylbutanoyl)dihydrolipoyllysine in the intracellular. (S)-2-methylbutanoyl-CoA:enzyme N6-(dihydrolipoyl)lysine S-(2-methylbutanoyl)transferase (EC 2.3.1.168), encoded by COSY_0864.
- H(+) + NADH(2-) + NH4(+) + 4-methyl-2-oxopentanoate <=> L-leucine zwitterion + H2O + NAD(+) in the intracellular. L-leucine:NAD+ oxidoreductase (deaminating) (EC 1.4.1.9), encoded by COSY_0539.
- 4-methyl-2-oxopentanoate + L-glutamate <=> L-leucine zwitterion + 2-oxoglutarate in the intracellular. L-Leucine:2-oxoglutarate aminotransferase (EC 2.6.1.42, 2.6.1.6, 2.6.1.67), encoded by COSY_0539 or MetaCyc_GHZZ_538_MONOMER.
- 3-methyl-2-oxobutanoate + L-glutamate <=> L-valine zwitterion + 2-oxoglutarate in the intracellular. L-Valine:2-oxoglutarate aminotransferase (EC 2.6.1.42, 2.6.1.6), encoded by COSY_0539 or MetaCyc_GHZZ_538_MONOMER.
- H(+) + NADH(2-) + NH4(+) + 3-methyl-2-oxobutanoate <=> L-valine zwitterion + H2O + NAD(+) in the intracellular. L-Valine:NAD+ oxidoreductase(deaminating) (EC 1.4.1.23, 1.4.1.9), encoded by COSY_0539.